Tyrosine, Tryptophan, and Phenylalanine Metabolism in Achromobacter xylosoxidans
Subsystem of Achromobacter xylosoxidans GCA_022488515.1 (cristalzucsd/Achromobacter_xylosoxidans), a genome-scale metabolic model of Achromobacter xylosoxidans. It holds 22 reactions and 39 genes.
The model file names no subsystems; reactions are grouped by the subsystem or pathway that their identifiers have in BiGG, VMH, KEGG or MetaCyc, so a group may be only a fragment of its pathway.

1. 3-deoxy-D-arabino-heptulosonate 7-phosphate synthetase, EC 2.5.1.54
   Phosphoenolpyruvate + D-Erythrose 4-phosphate + H2O -> Phosphate + 2-Dehydro-3-deoxy-D-arabino-heptonate 7-phosphate  (cytoplasm)
   Genes: G_MCH4572622__46__1 or G_MCH4574606__46__1

2. 3-dehydroquinate synthase, EC 4.2.3.4
   2-Dehydro-3-deoxy-D-arabino-heptonate 7-phosphate -> Phosphate + 3-Dehydroquinate  (cytoplasm)
   Genes: G_MCH4574934__46__1

3. 3-dehydroquinate dehydratase, irreversible, EC 4.2.1.10
   3-Dehydroquinate -> 3-Dehydroshikimate + H2O  (cytoplasm)
   Genes: G_MCH4575476__46__1

4. Shikimate dehydrogenase, EC 1.1.1.25, 1.1.1.282
   H+ + 3-Dehydroshikimate + NADPH <-> Shikimate + NADP+  (cytoplasm)
   Genes: G_MCH4576869__46__1 or G_MCH4576869__46__1 or G_MCH4574629__46__1 or G_MCH4576102__46__1

5. Shikimate kinase, EC 2.7.1.71
   Shikimate + ATP -> H+ + ADP + Shikimate 5-phosphate  (cytoplasm)
   Genes: G_MCH4574933__46__1

6. 3-phosphoshikimate 1-carboxyvinyltransferase, EC 2.5.1.19
   Phosphoenolpyruvate + Shikimate 5-phosphate <-> Phosphate + 5-O-(1-Carboxyvinyl)-3-phosphoshikimate  (cytoplasm)
   Genes: G_MCH4575417__46__1

7. Chorismate synthase, EC 4.2.3.5
   5-O-(1-Carboxyvinyl)-3-phosphoshikimate -> Phosphate + Chorismate  (cytoplasm)
   Genes: G_MCH4576004__46__1

8. Anthranilate synthase, EC 4.1.3.27
   Chorismate + L-Glutamine -> H+ + L-Glutamate + Anthranilate + Pyruvate  (cytoplasm)
   Genes: G_MCH4577360__46__1 and (G_MCH4575095__46__1 or G_MCH4575095__46__1)

9. Anthranilate phosphoribosyltransferase, EC 2.4.2.18
   Anthranilate + 5-Phospho-alpha-D-ribose 1-diphosphate -> N-(5-Phospho-D-ribosyl)anthranilate + Diphosphate  (cytoplasm)
   Genes: G_MCH4577359__46__1

10. Phosphoribosylanthranilate isomerase (irreversible), EC 5.3.1.24
   N-(5-Phospho-D-ribosyl)anthranilate -> 1-(2-Carboxyphenylamino)-1-deoxy-D-ribulose 5-phosphate  (cytoplasm)
   Genes: G_MCH4576057__46__1 or G_MCH4576057__46__1

11. Indole-3-glycerol-phosphate synthase, EC 4.1.1.48
   H+ + 1-(2-Carboxyphenylamino)-1-deoxy-D-ribulose 5-phosphate -> C'-(3-Indolyl)-glycerol 3-phosphate + H2O + CO2  (cytoplasm)
   Genes: G_MCH4577358__46__1

12. Tryptophan synthase (indoleglycerol phosphate), EC 4.1.2.8, 4.2.1.20
   C'-(3-Indolyl)-glycerol 3-phosphate -> Glyceraldehyde 3-phosphate + Indole  (cytoplasm)
   Genes: (G_MCH4576721__46__1 or G_MCH4574317__46__1) and (G_MCH4574318__46__1 or G_MCH4576720__46__1)

13. Tryptophanase (L-tryptophan), EC 4.1.99.1
   L-Tryptophan + H2O <-> Ammonium + Indole + Pyruvate  (cytoplasm)
   Genes: G_MCH4574036__46__1

14. Tryptophan synthase (indole), EC 4.2.1.122, 4.2.1.20
   L-Serine + Indole -> L-Tryptophan + H2O  (cytoplasm)
   Genes: (G_MCH4574317__46__1 or G_MCH4576721__46__1) and (G_MCH4574318__46__1 or G_MCH4576720__46__1)

15. Tryptophan synthase (indoleglycerol phosphate), EC 4.2.1.20
   L-Serine + C'-(3-Indolyl)-glycerol 3-phosphate -> Glyceraldehyde 3-phosphate + L-Tryptophan + H2O  (cytoplasm)
   Genes: (G_MCH4574317__46__1 or G_MCH4576721__46__1) and (G_MCH4574318__46__1 or G_MCH4576720__46__1)

16. Phenylalanine transaminase, EC 2.6.1.57, 2.6.1.5, 2.6.1.9, 2.6.1.1
   2-Oxoglutarate + L-Phenylalanine <-> Phenylpyruvate + L-Glutamate  (cytoplasm)
   Genes: G_MCH4577595__46__1 or G_MCH4571466__46__1 or G_MCH4576374__46__1 or G_MCH4573089__46__1 or G_MCH4572094__46__1 or G_MCH4572094__46__1 or G_MCH4576233__46__1 or G_MCH4573012__46__1 or G_MCH4572287__46__1 or G_MCH4573958__46__1 or G_MCH4573958__46__1 or G_MCH4577122__46__1 or G_MCH4575244__46__1 or G_MCH4575419__46__1 or G_MCH4574834__46__1 or G_MCH4576327__46__1 or G_MCH4574733__46__1

17. Tyrosine transaminase, EC 2.6.1.57, 2.6.1.5, 2.6.1.9, 2.6.1.1
   2-Oxoglutarate + L-Tyrosine <-> 3-(4-Hydroxyphenyl)pyruvate + L-Glutamate  (cytoplasm)
   Genes: G_MCH4574834__46__1 or G_MCH4571442__46__1

18. Prephenate dehydratase, EC 4.2.1.91, 4.2.1.51
   H+ + Prephenate <-> Phenylpyruvate + H2O + CO2  (cytoplasm)
   Genes: G_MCH4574100__46__1

19. Chorismate mutase, EC 5.4.99.5
   Chorismate -> Prephenate  (cytoplasm)
   Genes: G_MCH4575420__46__1

20. Prephenate dehydrogenase, EC 1.3.1.12
   NAD+ + Prephenate -> 3-(4-Hydroxyphenyl)pyruvate + NADH + CO2  (cytoplasm)
   Genes: G_MCH4575418__46__1

21. Quinate dehydrogenase (NADP)
   NADP+ + Quinate -> 2 H+ + 3-Dehydroquinate + NADPH  (cytoplasm)
   Genes: G_MCH4576102__46__1

22. Quinate dehydrogenase, EC 1.1.1.24, 1.1.1.282
   NAD+ + Quinate -> 2 H+ + 3-Dehydroquinate + NADH  (cytoplasm)
   Genes: G_MCH4576102__46__1